iGC535_Benzene (cristalzucsd/Nitrosomonaseuropaea): Histidine metabolism
Organism: an organism or community that the file does not name
10 reactions and 12 genes.
The model file names no subsystems; reactions are grouped by the subsystem or pathway that their identifiers have in BiGG, VMH, KEGG or MetaCyc, so a group may be only a fragment of its pathway.

reaction | equation | compartment | EC | gene rule | PMID
Phosphoribosylpyrophosphate synthetase | ATP + Alpha-D-Ribose 5-phosphate ⇌ AMP + H+ + 5-Phospho-alpha-D-ribose 1-diphosphate | cytosol | 2.7.6.1 | ALW85_RS09515 | -
ATP phosphoribosyltransferase | ATP + 5-Phospho-alpha-D-ribose 1-diphosphate → Diphosphate + 1-(5-Phosphoribosyl)-ATP | cytosol | 2.4.2.17 | ALW85_RS04555 and ALW85_RS06675 | -
Phosphoribosyl-ATP pyrophosphatase | H2O + 1-(5-Phosphoribosyl)-ATP → H+ + Diphosphate + 1-(5-Phosphoribosyl)-AMP | cytosol | 3.6.1.31 | ALW85_RS03360 | -
Phosphoribosyl-AMP cyclohydrolase | H2O + 1-(5-Phosphoribosyl)-AMP → 1-(5-Phosphoribosyl)-5-[(5-phosphoribosylamino)methylideneamino]imidazole-4-carboxamide | cytosol | 3.5.4.19 | ALW85_RS03365 | -
1-(5-phosphoribosyl)-5-[(5-phosphoribosylamino)methylideneamino)imidazole-4-carboxamide isomerase | 1-(5-Phosphoribosyl)-5-[(5-phosphoribosylamino)methylideneamino]imidazole-4-carboxamide ⇌ 5-[(5-phospho-1-deoxyribulos-1-ylamino)methylideneamino]-1-(5-phosphoribosyl)imidazole-4-carboxamide | cytosol | 5.3.1.16 | ALW85_RS03375 | -
Imidazole-glycerol-3-phosphate synthase | L-Glutamine + 5-[(5-phospho-1-deoxyribulos-1-ylamino)methylideneamino]-1-(5-phosphoribosyl)imidazole-4-carboxamide → 5-Amino-1-(5-Phospho-D-ribosyl)imidazole-4-carboxamide + D-erythro-1-(Imidazol-4-yl)glycerol 3-phosphate + L-Glutamate + H+ | cytosol | 2.4.2.-, 4.1.3.-, 4.3.2. | ALW85_RS03370 and ALW85_RS03380 | -
Imidazoleglycerol-phosphate dehydratase | D-erythro-1-(Imidazol-4-yl)glycerol 3-phosphate → H2O + 3-(Imidazol-4-yl)-2-oxopropyl phosphate | cytosol | 4.2.1.19 | ALW85_RS03385 | -
Histidinol-phosphate transaminase | L-Glutamate + 3-(Imidazol-4-yl)-2-oxopropyl phosphate → 2-Oxoglutarate + L-Histidinol phosphate | cytosol | 2.6.1.9 | ALW85_RS03390 | -
Histidinol-phosphatase | H2O + L-Histidinol phosphate → L-Histidinol + Phosphate | cytosol | 3.1.3.15 | ALW85_RS06150 | -
Histidinol dehydrogenase | H2O + L-Histidinol + 2 Nicotinamide adenine dinucleotide → 3 H+ + L-Histidine + 2 Nicotinamide adenine dinucleotide - reduced | cytosol | 1.1.1.23 | ALW85_RS04560 | -